C_ramosum (cdanielmachado/carveme_paper): Carbohydrates and related molecules
Organism: an organism or community that the file does not name
10 reactions and 6 genes.
The model file names no subsystems; reactions are grouped by the subsystem or pathway that their identifiers have in BiGG, VMH, KEGG or MetaCyc, so a group may be only a fragment of its pathway.

1. Arabinose reductase (ARABRr), EC 1.1.1.2, 1.1.1.21
   L-Arabinose + H+ + NADPH ⇌ NADP+ + L Arabinitol  (cytosol)
   Genes: EDS17972_1

2. Beta glucosidase  cellobiose (BG_CELLB), EC 3.2.1.21, 3.2.1.74
   H2O + Cellobiose → 2 D-Glucose  (extracellular space)
   Genes: EDS18008_1

3. Beta glucosidase  methyl alpha D glucoside (BG_MADG), EC 3.2.1.21
   H2O + Alpha Methyl D glucoside → D-Glucose + Methanol  (extracellular space)
   Genes: EDS18008_1

4. Beta glucosidase (BG_MBDG), EC 3.2.1.21
   H2O + Beta Methylglucoside → D-Glucose + Methanol  (extracellular space)
   Genes: EDS18008_1

5. Glyoxalate carboligase (GLXCBL), EC 4.1.1.47
   2 Glyoxylate + H+ → CO2 + 2 Hydroxy 3 oxopropanoate  (cytosol)

6. 2 hydroxy 3 oxopropionate reductase  NAD (HOXPRx), EC 1.1.1, 1.1.1.60
   (R)-Glycerate + NAD+ ⇌ H+ + NADH + 2 Hydroxy 3 oxopropanoate  (cytosol)
   Genes: EDS17619_1

7. Inositol catabolic reactions  lumped (INSCR)
   ATP + 2-Inosose → ADP + Dihydroxyacetone phosphate + 2 H+ + Malonate semialdehyde  (cytosol)

8. Methyl cis aconitase (MCA)
   2-Methylcitrate ⇌ Methylisocitrate  (cytosol)

9. Maltodextrin glucosidase  dextrin (MLTG6)
   2 H2O + Dextrin → 2 D-Glucose  (cytosol)
   Genes: EDS17078_1

10. Salicin 6 phosphate glucohydrolase (S6PG), EC 3.2.1.86
   H2O + Salicin 6-phosphate → D-Glucose 6-phosphate + 2 Hydroxymethyl phenol  (cytosol)
   Genes: EDS18313_1 or EDS19249_1